Cardiolipin Biosynthesis CL(i-13:0/14:0/a-21:0/a-21:0) (PW233234)

Organism: Homo sapiens
Category: Metabolic

Summary
Cardiolipin (CL) is an important component of the inner mitochondrial membrane where it constitutes about 20% of the total lipid composition. It is essential for the optimal function of numerous enzymes that are involved in mitochondrial energy metabolism (Wikipedia). Cardiolipin biosynthesis occurs mainly in the mitochondria, but there also exists an alternative synthesis route for CDP-diacylglycerol that takes place in the endoplasmic reticulum. This second route may supplement this pathway. All membrane-localized enzymes are coloured dark green in the image. First, dihydroxyacetone phosphate (or glycerone phosphate) from glycolysis is used by the cytosolic enzyme glycerol-3-phosphate dehydrogenase [NAD(+)] to synthesize sn-glycerol 3-phosphate. Second, the mitochondrial outer membrane enzyme glycerol-3-phosphate acyltransferase esterifies an acyl-group to the sn-1 position of sn-glycerol 3-phosphate to form 1-acyl-sn-glycerol 3-phosphate (lysophosphatidic acid or LPA). Third, the enzyme 1-acyl-sn-glycerol-3-phosphate acyltransferase converts LPA into phosphatidic acid (PA or 1,2-diacyl-sn-glycerol 3-phosphate) by esterifying an acyl-group to the sn-2 position of the glycerol backbone. PA is then transferred to the inner mitochondrial membrane to continue cardiolipin synthesis. Fourth, magnesium-dependent phosphatidate cytidylyltransferase catalyzes the conversion of PA into CDP-diacylglycerol. Fifth, CDP-diacylglycerol--glycerol-3-phosphate 3-phosphatidyltransferase synthesizes phosphatidylglycerophosphate (PGP). Sixth, phosphatidylglycerophosphatase and protein-tyrosine phosphatase dephosphorylates PGP to form phosphatidylglycerol (PG). Last, cardiolipin synthase catalyzes the synthesis of cardiolipin by transferring a phosphatidyl group from a second CDP-diacylglycerol to PG. It requires a divalent metal cation cofactor.

Reactions among these elements
1. Dihydroxyacetone phosphate + NADH => Glycerol 3-phosphate + NAD; catalysed by Glycerol-3-phosphate dehydrogenase [NAD(+)], cytoplasmic (GPD1)
2. Isotridecanoyl-CoA + Glycerol 3-phosphate => Coenzyme A + LysoPA(i-13:0/0:0); catalysed by Glycerol-3-phosphate acyltransferase (GPAM)

Proteins
Glycerol-3-phosphate dehydrogenase [NAD(+)], cytoplasmic (GPD1, P21695); 1-Acyl-sn-glycerol-3-phosphate acyltransferase epsilon (AGPAT5, Q9NUQ2); Phosphatidate cytidylyltransferase 2 (CDS2, O95674); CDP-diacylglycerol--glycerol-3-phosphate 3-phosphatidyltransferase, mitochondrial (PGS1, Q32NB8); Phosphatidylglycerophosphatase and protein-tyrosine phosphatase 1 (PTPMT1, Q8WUK0); Cardiolipin synthase (CRLS1, Q9UJA2); Glycerol-3-phosphate acyltransferase

Genes in the diagram
GPAM

Metabolites
CDP-DG(a-21:0/a-21:0); Coenzyme A; Cytidine monophosphate; Cytidine triphosphate; Dihydroxyacetone phosphate; Glycerol 3-phosphate; Hydrogen Ion; Isotridecanoyl-CoA; LysoPA(i-13:0/0:0); NAD; NADH; PG(16:0/16:0); Phosphate; Pyrophosphate; Tetradecanoyl-CoA ; Water

References
PMID 16678169, PMID 21173190, PMID 22409430, PMID 16460752